RNA degradation - Acinetobacter baumannii BJAB0868
KEGG pathway abaj03018
Organism: Acinetobacter baumannii BJAB0868 (Prokaryotes > Bacteria > other Gammaproteobacteria > Acinetobacter)
The steps and any description are KEGG's general ones. This genome's genes are matched to them by orthology.
Only part of this genome's gene assignments is listed here.
Class: Genetic Information Processing > Folding, sorting and degradation

[Genes]
BJAB0868_01102: Polyphosphate kinase [K00937; EC 2.7.4.1]
BJAB0868_01921: Polyphosphate kinase [K00937; EC 2.7.4.1]
BJAB0868_00421: Polyribonucleotide nucleotidyltransferase (polynucleotide phosphorylase) [K00962; EC 2.7.7.8]
BJAB0868_00638: tRNA nucleotidyltransferase/poly(A) polymerase [K00970; EC 2.7.7.19]
BJAB0868_02145: Enolase [K01689; EC 4.2.1.11]
BJAB0868_02500: Superfamily II DNA and RNA helicase [K03732; EC 5.6.2.7]
BJAB0868_00044: Molecular chaperone [K04043]
BJAB0868_02879: Chaperonin GroEL (HSP60 family) [K04077; EC 5.6.1.7]
BJAB0868_00458: Ribonucleases G and E [K08300; EC 3.1.26.12]
BJAB0868_03287: Exoribonuclease R [K12573; EC 3.1.13.1]
